One subsystem of GCF_964248465.1 (pascalaldo/bigg_models_data), a genome-scale metabolic model of an organism or community that the file does not name: 17 reactions and 23 genes.
The model file names no subsystems; reactions are grouped by the subsystem or pathway that their identifiers have in BiGG, VMH, KEGG or MetaCyc, so a group may be only a fragment of its pathway.

1. D-alanine-D-alanine ligase (reversible), EC 6.3.2.4
   2 D-Alanine + ATP <-> ADP + D-Alanyl-D-alanine + H+ + Phosphate  (cytosol)
   Genes: CLOINNGCF_964248465_09560 or CLOINNGCF_964248465_19910

2. UDP-N-acetylmuramoyl-L-alanyl-D-glutamyl-meso-2,6-diaminopimeloyl-D-alanyl-D-alanine synthetase, EC 6.3.2.10
   D-Alanyl-D-alanine + ATP + UDP-N-acetylmuramoyl-L-alanyl-D-gamma-glutamyl-meso-2,6-diaminopimelate -> ADP + H+ + Phosphate + UDP-N-acetylmuramoyl-L-alanyl-D-glutamyl-meso-2,6-diaminopimeloyl-D-alanyl-D-alanine  (cytosol)
   Genes: CLOINNGCF_964248465_09565 or CLOINNGCF_964248465_17695

3. Phospho-N-acetylmuramoyl-pentapeptide-transferase (meso-2,6-diaminopimelate), EC 2.7.8.13
   Undecaprenyl phosphate + UDP-N-acetylmuramoyl-L-alanyl-D-glutamyl-meso-2,6-diaminopimeloyl-D-alanyl-D-alanine -> Undecaprenyl-diphospho-N-acetylmuramoyl-L-alanyl-D-glutamyl-meso-2,6-diaminopimeloyl-D-alanyl-D-alanine + UMP  (cytosol)
   Genes: CLOINNGCF_964248465_19070

4. UDP-N-acetylglucosamine-N-acetylmuramyl-(pentapeptide)pyrophosphoryl-undecaprenol N-acetylglucosamine transferase, EC 2.4.1.227
   UDP-N-acetyl-D-glucosamine + Undecaprenyl-diphospho-N-acetylmuramoyl-L-alanyl-D-glutamyl-meso-2,6-diaminopimeloyl-D-alanyl-D-alanine -> H+ + Undecaprenyl-diphospho-N-acetylmuramoyl-(N-acetylglucosamine)-L-ala-D-glu-meso-2,6-diaminopimeloyl-D-ala-D-ala + UDP  (cytosol)
   Genes: CLOINNGCF_964248465_18935

5. Glucosamine-1-phosphate N-acetyltransferase, EC 2.3.1.157, 2.3.1.4
   Acetyl-CoA + D-Glucosamine 1-phosphate -> N-Acetyl-D-glucosamine 1-phosphate + CoA + H+  (cytosol)
   Genes: CLOINNGCF_964248465_05805 or CLOINNGCF_964248465_15175

6. UDP-N-acetylglucosamine diphosphorylase, EC 2.7.7.23
   N-Acetyl-D-glucosamine 1-phosphate + H+ + UTP -> Diphosphate + UDP-N-acetyl-D-glucosamine  (cytosol)
   Genes: CLOINNGCF_964248465_05805 or CLOINNGCF_964248465_15175

7. UDP-N-acetylglucosamine 1-carboxyvinyltransferase, EC 2.5.1.7
   Phosphoenolpyruvate + UDP-N-acetyl-D-glucosamine -> Phosphate + UDP-N-acetyl-3-O-(1-carboxyvinyl)-D-glucosamine  (cytosol)
   Genes: CLOINNGCF_964248465_21610

8. UDP-N-acetylenolpyruvoylglucosamine reductase, EC 1.3.1.98
   H+ + NADPH + UDP-N-acetyl-3-O-(1-carboxyvinyl)-D-glucosamine -> NADP+ + UDP-N-acetylmuramate  (cytosol)
   Genes: CLOINNGCF_964248465_12330 or CLOINNGCF_964248465_18930

9. UDP-N-acetylmuramoyl-L-alanine synthetase, EC 6.3.2.8
   L-Alanine + ATP + UDP-N-acetylmuramate -> ADP + H+ + Phosphate + UDP-N-acetylmuramoyl-L-alanine  (cytosol)
   Genes: CLOINNGCF_964248465_01130

10. UDP-N-acetylmuramoyl-L-alanyl-D-glutamate synthetase, EC 6.3.2.9
   ATP + D-Glutamate + UDP-N-acetylmuramoyl-L-alanine -> ADP + H+ + Phosphate + UDP-N-acetylmuramoyl-L-alanyl-D-glutamate  (cytosol)
   Genes: CLOINNGCF_964248465_19065

11. UDP-N-acetylmuramoyl-L-alanyl-D-glutamyl-meso-2,6-diaminopimelate synthetase, EC 6.3.2.13
   Meso-2,6-Diaminoheptanedioate + ATP + UDP-N-acetylmuramoyl-L-alanyl-D-glutamate -> ADP + H+ + Phosphate + UDP-N-acetylmuramoyl-L-alanyl-D-gamma-glutamyl-meso-2,6-diaminopimelate  (cytosol)
   Genes: CLOINNGCF_964248465_14375

12. UTP-glucose-1-phosphate uridylyltransferase (irreversible), EC 2.7.7.64, 2.7.7.9
   D-Glucose 1-phosphate + H+ + UTP -> Diphosphate + UDPglucose  (cytosol)
   Genes: CLOINNGCF_964248465_15175

13. Glutamine-fructose-6-phosphate transaminase, EC 2.6.1.16
   D-Fructose 6-phosphate + L-Glutamine -> D-Glucosamine 6-phosphate + L-Glutamate  (cytosol)
   Genes: CLOINNGCF_964248465_08615 or CLOINNGCF_964248465_11225 or CLOINNGCF_964248465_16265 or CLOINNGCF_964248465_21570

14. Phosphoglucosamine mutase, EC 5.4.2.10
   D-Glucosamine 1-phosphate <-> D-Glucosamine 6-phosphate  (cytosol)
   Genes: CLOINNGCF_964248465_04350

15. Glutamate racemase, EC 5.1.1.3
   D-Glutamate <-> L-Glutamate  (cytosol)
   Genes: CLOINNGCF_964248465_04610

16. Myo-inositol 1-phosphatase, EC 3.1.3.25
   H2O + 1D-myo-Inositol 1-phosphate -> Myo-Inositol + Phosphate  (cytosol)
   Genes: CLOINNGCF_964248465_03635 or CLOINNGCF_964248465_17760

17. Undecaprenyl-diphosphatase
   H2O + Undecaprenyl diphosphate -> H+ + Phosphate + Undecaprenyl phosphate  (cytosol)
   Genes: CLOINNGCF_964248465_19060

Genes: CLOINNGCF_964248465_09560, CLOINNGCF_964248465_19910, CLOINNGCF_964248465_05805, CLOINNGCF_964248465_15175, CLOINNGCF_964248465_08615, CLOINNGCF_964248465_11225, CLOINNGCF_964248465_16265, CLOINNGCF_964248465_21570, CLOINNGCF_964248465_04610, CLOINNGCF_964248465_03635, CLOINNGCF_964248465_17760, CLOINNGCF_964248465_19070, CLOINNGCF_964248465_04350, CLOINNGCF_964248465_14375, CLOINNGCF_964248465_21610, CLOINNGCF_964248465_18935, CLOINNGCF_964248465_19065, CLOINNGCF_964248465_01130, CLOINNGCF_964248465_12330, CLOINNGCF_964248465_18930, CLOINNGCF_964248465_19060, CLOINNGCF_964248465_09565, CLOINNGCF_964248465_17695

Subsystem: Cell Envelope Biosynthesis